One subsystem of AGORA2 Escherichia coli KTE163, a genome-scale metabolic model of Escherichia coli KTE163, version 2.01: 13 reactions and 22 genes.

1. D-Glutamate hydro-lyase (cyclizing)
   D-Glutamate <-> 5-Oxo-D-proline + H2O  (cytosol)
   Genes: WKG_RS09220

2. glutamate racemase, EC 5.1.1.3
   D-Glutamate <-> L-glutamate  (cytosol)
   Genes: 1169396.3.4396.peg
   MetaNetX MNXR31606

3. 4-aminobutyrate transaminase, EC 2.6.1.19
   4-Aminobutanoate + 2-Oxoglutarate <-> L-glutamate + Succinic semialdehyde  (cytosol)
   Genes: WKG_RS09020 or WKG_RS16385
   MetaNetX MNXR30569

4. L-Alanine Transaminase, EC 2.6.1.2
   2-Oxoglutarate + L-alanine <-> L-glutamate + Pyruvate  (cytosol)
   Genes: 1169396.3.2646.peg
   Rhea 19456; KEGG R00258; MetaNetX MNXR95698

5. ATP:L-glutamate 1-phosphotransferase
   ATP + L-glutamate + H+ <-> ADP + L-Glutamyl 1-phosphate  (cytosol)
   Genes: WP_000111269.1 or WKG_RS07640

6. Glutamine Synthetase, EC 6.3.1.2
   ATP + L-glutamate + Ammonium -> ADP + L-glutamine + H+ + phosphate  (cytosol)
   Genes: 1169396.3.4288_18.peg
   Rhea 16172; KEGG R00253; MetaNetX MNXR100024

7. glutaminase, EC 1.4.1.13, 1.4.7.1, 3.5.1.2, 3.5.1.38, 4.3.3.6, 6.3.4.2, 6.3.5.2, 6.3.5.4, 6.3.5.5
   L-glutamine + H2O -> L-glutamate + Ammonium  (cytosol)
   Genes: 1169396.3.1692.peg or 1169396.3.586.peg
   Rhea 15892; KEGG R00256; MetaNetX MNXR100030

8. Glutamate Decarboxylase, EC 4.1.1.15
   L-glutamate + H+ -> 4-Aminobutanoate + CO2  (cytosol)
   Genes: WKG_RS04630 or (WP_001295380.1 or WP_000978682.1)
   Rhea 17788; KEGG R00261; MetaNetX MNXR95942

9. glutamate dehydrogenase (NADP), EC 1.4.1.4
   L-glutamate + H2O + NADP+ <-> 2-Oxoglutarate + H+ + NADPH + Ammonium  (cytosol)
   Genes: 1169396.3.2052_8.peg
   MetaNetX MNXR82980

10. L-Glutamate:NADP+ oxidoreductase (transaminating), EC 1.4.1.13
   2 L-glutamate + NADP+ <-> 2-Oxoglutarate + L-glutamine + H+ + NADPH  (cytosol)
   Genes: (WKG_RS09160 or WKG_RS06075) and WKG_RS06080
   MetaNetX MNXR31609

11. glutamate synthase (NADH2), EC 1.4.1.13
   2-Oxoglutarate + L-glutamine + H+ + NADH -> 2 L-glutamate + NAD+  (cytosol)
   Genes: 1169396.3.2797_2.peg or 1169396.3.3228_2.peg or 1169396.3.3608_1.peg or 1169396.3.3609_2.peg
   MetaNetX MNXR31608

12. 1-pyrroline-5-carboxylate dehydrogenase, EC 1.5.1.12
   1-Pyrroline-5-carboxylate + 2 H2O + NAD+ -> L-glutamate + H+ + NADH  (cytosol)
   Genes: WKG_RS17730
   MetaNetX MNXR69619

13. 1-pyrroline-5-carboxylate dehydrogenase, EC 1.5.1.12
   L-Glutamate 5-semialdehyde + H2O + NAD+ -> L-glutamate + 2 H+ + NADH  (cytosol)
   Genes: WKG_RS17730
   MetaNetX MNXR32297

Subsystem: Glutamate metabolism